A KEGG organism pathway
Organism: Rhizobium sp. 11515TR (Prokaryotes > Bacteria > Alphaproteobacteria > Rhizobium)
The steps and any description are KEGG's general ones. This genome's genes are matched to them by orthology.

## Reactions
epsilon-Caprolactone => 6-Hydroxyhexanoic acid. epsilon-Caprolactone + H2O <=> 6-Hydroxyhexanoic acid (R03751, EC 3.1.1.17). Catalysed by gluconolactonase: CKA34_06230, CKA34_19660, CKA34_19955.
5-Carboxy-2-pentenoyl-CoA => (3S)-3-Hydroxyadipyl-CoA. 5-Carboxy-2-pentenoyl-CoA + H2O <=> (3S)-3-Hydroxyadipyl-CoA (R06942, EC 4.2.1.17). Catalysed by enoyl-CoA hydratase: CKA34_05285; 3-hydroxyacyl-CoA dehydrogenase / enoyl-CoA hydratase / 3-hydroxybutyryl-CoA epimerase: CKA34_06150.
(3S)-3-Hydroxyadipyl-CoA => 3-Oxoadipyl-CoA. (3S)-3-Hydroxyadipyl-CoA + NAD+ <=> 3-Oxoadipyl-CoA + NADH + H+ (R06941, EC 1.1.1.35). Catalysed by 3-hydroxyacyl-CoA dehydrogenase / enoyl-CoA hydratase / 3-hydroxybutyryl-CoA epimerase: CKA34_06150.
Cyclohexyl isocyanide => N-Cyclohexylformamide. N-Cyclohexylformamide <=> Cyclohexyl isocyanide + H2O (R05771, EC 4.2.1.103). Catalysed by cyclohexyl-isocyanide hydratase: CKA34_22720.

Name of this pathway: Caprolactam degradation - Rhizobium sp. 11515TR
KEGG pathway rhr00930
Class: Metabolism > Xenobiotics biodegradation and metabolism
